NAD metabolism in Acinetobacter baumannii WC 692
Subsystem of AGORA2 Acinetobacter baumannii WC 692, a genome-scale metabolic model of Acinetobacter baumannii WC 692, version 2.01. It holds 19 reactions and 19 genes.

- L-aspartate + H2O + O2 -> Hydrogen peroxide + Ammonium + Oxaloacetate in the cytosol. L-aspartate oxidase (EC 1.4.3.16), encoded by ACINWC692_RS14540.
- L-aspartate + Fumarate -> H+ + Iminoaspartate + Succinate in the cytosol. L-aspartate oxidase (EC 1.4.3.16), no gene assigned.
- Dihydroxyacetone phosphate + Iminoaspartate -> 2 H2O + phosphate + quinolinate(2-) in the cytosol. quinolinate synthase (EC 4.1.99.-), encoded by 903913.3.2272.peg.
- 2 H+ + 5-Phospho-alpha-D-ribose 1-diphosphate + quinolinate(2-) -> CO2 + Nicotinate D-ribonucleotide + Diphosphate in the cytosol. Nicotinate-Nucleotide Diphosphorylase (Carboxylating) (EC 2.4.2.19), encoded by 903913.3.698.peg.
- ATP + H+ + Nicotinate D-ribonucleotide -> Deamino-NAD+ + Diphosphate in the cytosol. Nicotinate-Nucleotide Adenylyltransferase (EC 2.7.7.1, 2.7.7.18), encoded by 903913.3.1983_6.peg.
- ATP + Deamino-NAD+ + Ammonium -> AMP + H+ + NAD+ + Diphosphate in the cytosol. NAD synthase (nh3) (EC 6.3.1.5, 6.3.5.1), encoded by 903913.3.2939.peg.
- ATP + Deamino-NAD+ + L-glutamine + H2O -> AMP + L-glutamate + H+ + NAD+ + Diphosphate in the cytosol. NAD Synthase (Glutamine-Hydrolysing) (EC 6.3.5.1), encoded by ACINWC692_RS19370.
- 5,6-Dimethylbenzimidazole + Nicotinate D-ribonucleotide -> N1-(5-Phospho-alpha-D-ribosyl)-5,6-dimethylbenzimidazole + H+ + Nicotinate in the cytosol. Nicotinate-nucleotide dimethylbenzimidazole phosphoribosyltransferase (EC 2.4.2.21), encoded by ACINWC692_RS21015.
- H+ + Nicotinate + 5-Phospho-alpha-D-ribose 1-diphosphate -> Nicotinate D-ribonucleotide + Diphosphate in the cytosol. NAPRTase (EC 2.4.2.11), encoded by ACINWC692_RS06100.
- H2O + Nicotinate D-ribonucleotide -> Nicotinate D-ribonucleoside + phosphate in the cytosol. Nicotinate D-Ribonucleotide Phosphohydrolase (EC 3.1.3.-, 3.1.3.5), encoded by ACINWC692_RS18490.
- H+ + Nicotinate + alpha-D-Ribose 1-phosphate <-> Nicotinate D-ribonucleoside + phosphate in the cytosol. nucleotide phosphatase (EC 2.4.2.1), encoded by ACINWC692_RS06275.
- L-aspartate + O2 -> Hydrogen peroxide + H+ + Iminoaspartate in the cytosol. L-aspartate oxidase (EC 1.4.3.16), encoded by 903913.3.1963.peg.
- ATP + NAD+ -> ADP + H+ + NADP+ in the cytosol. NAD Kinase (EC 2.7.1.23), encoded by ACINWC692_RS23600.
- dTTP + NAD+ -> dTDP + H+ + NADP+ in the cytosol. NAD kinase (dTTP) (EC 2.7.1.23), encoded by ACINWC692_RS23600.
- phosphate + N-Ribosylnicotinamide <-> H+ + Nicotinamide + alpha-D-Ribose 1-phosphate in the cytosol. Purine-Nucleoside Phosphorylase (EC 2.4.2.-, 2.4.2.1), encoded by ACINWC692_RS06275.
- H+ + Nicotinamide + 5-Phospho-alpha-D-ribose 1-diphosphate -> NMN + Diphosphate in the cytosol. Nicotinamide Ribotide (NMN) Synthetase (EC 2.4.2.12), encoded by ACINWC692_RS22680.
- ATP + H+ + NMN -> NAD+ + Diphosphate in the cytosol. nicotinamide-nucleotide adenylyltransferase (EC 2.7.7.1, 2.7.7.18), encoded by ACINWC692_RS14635.
- H2O + Nicotinamide -> Nicotinate + Ammonium in the cytosol. nicotinamidase (EC 3.5.1.19), encoded by ACINWC692_RS06290.
- NAD+ + NADPH <-> NADH + NADP+ in the cytosol. NAD(P) transhydrogenase (B-specific) (EC 1.6.1.1), encoded by ACINWC692_RS23840 or (ACINWC692_RS06665 or ACINWC692_RS06660) or ACINWC692_RS06655.

Genes: ACINWC692_RS14540, 903913.3.1963.peg, ACINWC692_RS23600, 903913.3.2939.peg, ACINWC692_RS19370, ACINWC692_RS06100, ACINWC692_RS14635, ACINWC692_RS22680, ACINWC692_RS06290, 903913.3.1983_6.peg, ACINWC692_RS21015, 903913.3.698.peg, ACINWC692_RS06275, ACINWC692_RS18490, 903913.3.2272.peg, ACINWC692_RS23840, ACINWC692_RS06665, ACINWC692_RS06660, ACINWC692_RS06655